Reactions with no subsystem in Yarrowia lipolytica (part 2 of 3)
Subsystem of v4.1.2 (Halion1/dFBA-Y.lipo), a genome-scale metabolic model of Yarrowia lipolytica. It holds 671 reactions and 183 genes.

reaction | equation | compartment | EC | gene rule | PMID
y000782: nicotinamide N-methyltransferase | nicotinamide + S-adenosyl-L-methionine => 1-methylnicotinamide + S-adenosyl-L-homocysteine | cytoplasm | 2.1.1.- | YALI0A09636g | 12736687
y001256: S-adenosyl-L-methionine transport | S-adenosyl-L-methionine [cytoplasm] <=> S-adenosyl-L-methionine [mitochondrion] | several | - | YALI0C19195g | 14609944
y003547: S-adenosyl-L-methionine transport, cytoplasm-ER membrane | S-adenosyl-L-methionine [cytoplasm] <=> S-adenosyl-L-methionine [endoplasmic reticulum membrane] | several | - | - | -
y001257: S-methylmethionine permease | H+ [extracellular] + S-methyl-L-methionine [extracellular] => H+ [cytoplasm] + S-methyl-L-methionine [cytoplasm] | several | - | YALI0B16522g or YALI0B19800g or YALI0C09889g | -
y001258: sodium proton antiporter | H+ [extracellular] + sodium [cytoplasm] <=> H+ [cytoplasm] + sodium [extracellular] | several | - | YALI0C00759g or YALI0E02156g | -
y001260: spermidine transport | H+ [cytoplasm] + spermidine [extracellular] <=> H+ [extracellular] + spermidine [cytoplasm] | several | - | YALI0A15576g or YALI0B04202g or YALI0B16522g or YALI0B19492g or YALI0B19800g or YALI0C07678g or YALI0C09889g or YALI0C15807g or YALI0C17237g or YALI0E10219g or YALI0F07062g or YALI0F19866g | 17218313, 9920864
y000331: deoxyhypusine synthase, cytosolic/mitochondrial | H2O [cytoplasm] + spermidine [cytoplasm] + ubiquinone-6 [mitochondrion] => 4-aminobutanal [cytoplasm] + trimethylenediamine [cytoplasm] + ubiquinol-6 [mitochondrion] | several | 2.5.1.46 | YALI0B00726g | -
y001607: 4-aminobutanal transport | 4-aminobutanal [cytoplasm] <=> 4-aminobutanal [mitochondrion] | several | - | - | -
y001261: spermidine transport | H+ [vacuole] + spermidine [cytoplasm] <=> H+ [cytoplasm] + spermidine [vacuole] | several | - | YALI0A15576g or YALI0F07062g | 11171066
y001262: spermine transport | H+ [cytoplasm] + spermine [extracellular] <=> H+ [extracellular] + spermine [cytoplasm] | several | - | YALI0A15576g or YALI0B21142g or YALI0F07062g | 9920864
y001263: spermine transport | H+ [vacuole] + spermine [cytoplasm] <=> H+ [cytoplasm] + spermine [vacuole] | several | - | YALI0A15576g or YALI0B21142g or YALI0F07062g | 11171066
y001266: sulfate uniport | sulphate [extracellular] => sulphate [cytoplasm] | several | - | YALI0B17930g | -
y001268: taurine transport | taurine [cytoplasm] <=> taurine [extracellular] | several | - | - | 8293962
y001269: thiamine diphosphate transport | TDP [cytoplasm] => TDP [mitochondrion] | several | - | YALI0F20262g | 12411483
y001270: thiamine transport | H+ [extracellular] + thiamine [extracellular] => H+ [cytoplasm] + thiamine [cytoplasm] | several | - | YALI0D19756g | -
y001271: UDPgalactose transport | UDP-D-galactose [cytoplasm] => UDP-D-galactose [Golgi] | several | - | YALI0E22957g | 11284009
y001272: uracil transport | H+ [extracellular] + uracil [extracellular] => H+ [cytoplasm] + uracil [cytoplasm] | several | - | YALI0D05621g | -
y001095: yUMP synthetase | ribose-5-phosphate + uracil <=> H2O + pseudouridine 5'-phosphate | cytoplasm | 5.4.99.-, 5.4.99.25, 5.4.99.44, 5.4.99.45 | YALI0C12749g or YALI0D25234g or YALI0F18216g | -
y001273: urea transport | 2 H+ [extracellular] + urea [extracellular] <=> 2 H+ [cytoplasm] + urea [cytoplasm] | several | - | YALI0B04202g or YALI0C15807g | -
y001274: uridine transport | H+ [extracellular] + uridine [extracellular] => H+ [cytoplasm] + uridine [cytoplasm] | several | - | YALI0D05621g | 10827169
y001275: UTP transport | FMN [mitochondrion] + H+ [cytoplasm] + UMP [mitochondrion] + UTP [cytoplasm] => FMN [cytoplasm] + H+ [mitochondrion] + UMP [cytoplasm] + UTP [mitochondrion] | several | - | YALI0F05500g | 16844075
y002089: UMP transport | UMP [cytoplasm] <=> UMP [nucleus] | several | - | - | -
y001276: UTP/UMP antiport | 2 H+ [cytoplasm] + UMP [mitochondrion] + UTP [cytoplasm] => 2 H+ [mitochondrion] + UMP [cytoplasm] + UTP [mitochondrion] | several | - | YALI0F05500g | 16194150
y001277: water diffusion | H2O [extracellular] <=> H2O [cytoplasm] | several | - | YALI0F01210g | 9765289
y001543: (1-3)-beta-D-glucan transport | (1-3)-beta-D-glucan [cell envelope] <=> (1-3)-beta-D-glucan [cytoplasm] | several | - | - | -
y001562: 1D-myo-inositol 1-phosphate transport | 1D-myo-inositol 1-phosphate [endoplasmic reticulum] <=> 1D-myo-inositol 1-phosphate [cytoplasm] | several | - | - | -
y001567: 2-dehydro-3-deoxy-D-arabino-heptonate7-phohsphate transport | 7-phospho-2-dehydro-3-deoxy-D-arabino-heptonic acid [cytoplasm] <=> 7-phospho-2-dehydro-3-deoxy-D-arabino-heptonic acid [mitochondrion] | several | - | - | -
y001568: 2-dehydropantoate transport | 2-dehydropantoate [cytoplasm] <=> 2-dehydropantoate [mitochondrion] | several | - | - | -
y001573: 2-isopropylmalate transport | 2-isopropylmalate [cytoplasm] <=> 2-isopropylmalate [extracellular] | several | - | - | -
y001574: 2-isopropylmalate transport | 2-isopropylmalate [cytoplasm] <=> 2-isopropylmalate [mitochondrion] | several | - | - | -
y001575: 2-methyl-1-butanol transport | 2-methylbutanol [cytoplasm] <=> 2-methylbutanol [extracellular] | several | - | - | -
y001576: 2-methyl-1-butanol transport | 2-methylbutanol [cytoplasm] <=> 2-methylbutanol [mitochondrion] | several | - | - | -
y001578: 2-methylbutanal transport | 2-methylbutanal [cytoplasm] <=> 2-methylbutanal [extracellular] | several | - | - | -
y001579: 2-methylbutanal transport | 2-methylbutanal [cytoplasm] <=> 2-methylbutanal [mitochondrion] | several | - | - | -
y001582: 2-methylpropanal transport | isobutyraldehyde [cytoplasm] <=> isobutyraldehyde [extracellular] | several | - | - | -
y001583: 2-methylpropanal transport | isobutyraldehyde [cytoplasm] <=> isobutyraldehyde [mitochondrion] | several | - | - | -
y001585: 2-oxobutanoate transporter | 2-oxobutanoate [cytoplasm] <=> 2-oxobutanoate [mitochondrion] | several | - | - | -
y001590: 2-phenylethanol transport | 2-phenylethanol [extracellular] <=> 2-phenylethanol [cytoplasm] | several | - | - | -
y001591: 2-phenylethanol transport | 2-phenylethanol [mitochondrion] <=> 2-phenylethanol [cytoplasm] | several | - | - | -
y001595: 3-carboxy-4-methyl-2-oxopentanoate transport | (2S)-2-isopropyl-3-oxosuccinate [cytoplasm] <=> (2S)-2-isopropyl-3-oxosuccinate [mitochondrion] | several | - | - | -
y001596: 3-methyl-2-oxopentanoate transport | (S)-3-methyl-2-oxopentanoate [cytoplasm] <=> (S)-3-methyl-2-oxopentanoate [mitochondrion] | several | - | - | -
y001599: 3-methylbutanal transport | 3-methylbutanal [cytoplasm] <=> 3-methylbutanal [extracellular] | several | - | - | -
y001600: 3-methylbutanal transport | 3-methylbutanal [cytoplasm] <=> 3-methylbutanal [mitochondrion] | several | - | - | -
y001601: 3-octaprenyl-4-hydroxybenzoate transport | 3-hexaprenyl-4-hydroxybenzoic acid [cytoplasm] <=> 3-hexaprenyl-4-hydroxybenzoic acid [mitochondrion] | several | - | - | -
y001609: 4-hydroxy-2-oxoglutarate transport | 4-hydroxy-2-oxoglutarate [cytoplasm] <=> 4-hydroxy-2-oxoglutarate [mitochondrion] | several | - | - | -
y001610: 4-hydroxy-2-oxoglutarate transport | 4-hydroxy-2-oxoglutarate [cytoplasm] <=> 4-hydroxy-2-oxoglutarate [peroxisome] | several | - | - | -
y001611: 4-hydroxybenzoate transport | 4-hydroxybenzoate [cytoplasm] <=> 4-hydroxybenzoate [mitochondrion] | several | - | - | -
y001628: 7,8-diaminononanoate transport | 7,8-diaminononanoate [extracellular] <=> 7,8-diaminononanoate [cytoplasm] | several | - | - | -
y001632: acetaldehyde transport | acetaldehyde [mitochondrion] <=> acetaldehyde [cytoplasm] | several | - | - | -
y001633: acetaldehyde transport | acetaldehyde [extracellular] <=> acetaldehyde [cytoplasm] | several | - | - | -
y001638: acetylcarnitine transport | O-acetylcarnitine [peroxisome] => O-acetylcarnitine [cytoplasm] | several | - | - | -
y001644: ADP transport | ADP [cytoplasm] <=> ADP [nucleus] | several | - | - | -
y001645: ADP transport | ADP [cytoplasm] <=> ADP [endoplasmic reticulum] | several | - | - | -
y001656: AMP transport | AMP [nucleus] <=> AMP [cytoplasm] | several | - | - | -
y001660: ATP diffusion | ATP [cytoplasm] <=> ATP [nucleus] | several | - | - | -
y001661: ATP transport | ATP [cytoplasm] <=> ATP [endoplasmic reticulum] | several | - | - | -
y001664: bicarbonate formation | carbon dioxide + H2O <=> H+ + bicarbonate | mitochondrion | - | - | -
y001665: bicarbonate formation | H2O + carbon dioxide <=> H+ + bicarbonate | nucleus | - | - | -
y001669: bicarbonate transport | bicarbonate [cytoplasm] <=> bicarbonate [nucleus] | several | - | - | -
y001667: bicarbonate formation | carbon dioxide + H2O <=> bicarbonate + H+ | cytoplasm | - | - | -
y001668: bicarbonate formation | H2O + carbon dioxide <=> H+ + bicarbonate | extracellular | - | - | -
y001676: ceramide transport | ceramide-1 (C24) [Golgi] <=> ceramide-1 (C24) [endoplasmic reticulum] | several | - | - | -
y000260: ceramide-1 hydroxylase (24C) | ceramide-1 (C24) + H+ + NADPH + oxygen => ceramide-2' (C24) + H2O + NADP(+) | endoplasmic reticulum | 1.-.-.- | YALI0F12749g | 18296751, 9368039
y001121: ceramide-2' (sphinganine:n-C24:0OH) transport | ceramide-2' (C24) [endoplasmic reticulum] <=> ceramide-2' (C24) [Golgi] | several | - | - | 12484746
y001963: NADP(+) transport | NADP(+) [cytoplasm] <=> NADP(+) [endoplasmic reticulum] | several | - | - | -
y001677: ceramide transport | ceramide-2 (C24) [Golgi] <=> ceramide-2 (C24) [endoplasmic reticulum] | several | - | - | -
y000267: ceramide-3 synthase (24C) | ceramide-2 (C24) + H+ + NADPH + oxygen => ceramide-3 (C24) + H2O + NADP(+) | endoplasmic reticulum | 1.-.-.- | YALI0F12749g | 18296751, 9368039
y000269: ceramide-4 synthase (24C) | ceramide-3 (C24) + H+ + NADPH + oxygen => ceramide-4 (C24) + H2O + NADP(+) | endoplasmic reticulum | 1.-.-.- | YALI0F12749g | 18296751, 9368039
y001678: ceramide transport | ceramide-4 (C24) [Golgi] <=> ceramide-4 (C24) [endoplasmic reticulum] | several | - | - | -
y001123: ceramide-3 (Phytosphingosine:n-C24:0OH) transport | ceramide-3 (C24) [endoplasmic reticulum] <=> ceramide-3 (C24) [Golgi] | several | - | - | 12484746
y001679: ceramide transport | ceramide-1 (C26) [Golgi] <=> ceramide-1 (C26) [endoplasmic reticulum] | several | - | - | -
y000262: ceramide-1 hydroxylase (26C) | ceramide-1 (C26) + H+ + NADPH + oxygen => ceramide-2' (C26) + H2O + NADP(+) | endoplasmic reticulum | 1.-.-.- | YALI0F12749g | 18296751, 9368039
y001122: ceramide-2' (sphinganine:n-C26:0OH) transport | ceramide-2' (C26) [endoplasmic reticulum] <=> ceramide-2' (C26) [Golgi] | several | - | - | 12484746
y001680: ceramide transport | ceramide-2 (C26) [Golgi] <=> ceramide-2 (C26) [endoplasmic reticulum] | several | - | - | -
y000268: ceramide-3 synthase (26C) | ceramide-2 (C26) + H+ + NADPH + oxygen => ceramide-3 (C26) + H2O + NADP(+) | endoplasmic reticulum | 1.-.-.- | YALI0F12749g | 18296751, 9368039
y000270: ceramide-4 synthase (26C) | ceramide-3 (C26) + H+ + NADPH + oxygen => ceramide-4 (C26) + H2O + NADP(+) | endoplasmic reticulum | 1.-.-.- | YALI0F12749g | 18296751, 9368039
y001681: ceramide transport | ceramide-4 (C26) [Golgi] <=> ceramide-4 (C26) [endoplasmic reticulum] | several | - | - | -
y001124: ceramide-3 (Phytosphingosine:n-C26:0OH) transport | ceramide-3 (C26) [endoplasmic reticulum] <=> ceramide-3 (C26) [Golgi] | several | - | - | 12484746
y001686: citrate transport | citrate [extracellular] <=> citrate [cytoplasm] | several | - | - | -
y001112: AKG transporter, mitochonrial | 2-oxoglutarate [cytoplasm] + citrate [mitochondrion] <=> 2-oxoglutarate [mitochondrion] + citrate [cytoplasm] | several | - | YALI0B10736g | 20371607
y001099: 2-oxoadipate and 2-oxoglutarate transport | 2-oxoadipic acid [mitochondrion] + 2-oxoglutarate [cytoplasm] <=> 2-oxoadipic acid [cytoplasm] + 2-oxoglutarate [mitochondrion] | several | - | YALI0D02629g | 16844075, 11013234
y002132: oxoglutarate/malate exchange | (S)-malate [cytoplasm] + 2-oxoglutarate [mitochondrion] => (S)-malate [mitochondrion] + 2-oxoglutarate [cytoplasm] | several | - | YALI0D02629g | 16844075
y001126: citrate transport | (S)-malate [mitochondrion] + citrate [cytoplasm] <=> (S)-malate [cytoplasm] + citrate [mitochondrion] | several | - | YALI0F26323g | -
y001226: malate transport | (S)-malate [cytoplasm] + phosphate [mitochondrion] => (S)-malate [mitochondrion] + phosphate [cytoplasm] | several | - | YALI0B03344g | -
y001652: alpha-ketoglutarate/malate transporter | 2-oxoglutarate [cytoplasm] + (S)-malate [extracellular] <=> (S)-malate [cytoplasm] + 2-oxoglutarate [extracellular] | several | - | - | -
y001901: L-malate transport | (S)-malate [extracellular] <=> (S)-malate [cytoplasm] | several | - | YALI0E32901g or YALI0C15488g | -
y001930: malate/oxaloacetate shuttle | (S)-malate [peroxisome] + oxaloacetate [cytoplasm] <=> (S)-malate [cytoplasm] + oxaloacetate [peroxisome] | several | - | - | -
y001588: 2-oxoglutarate transport | 2-oxoglutarate [extracellular] <=> 2-oxoglutarate [cytoplasm] | several | - | - | -
y001029: taurine dioxygenase | 2-oxoglutarate + oxygen + taurine => aminoacetaldehyde + carbon dioxide + H+ + succinate + sulphite | cytoplasm | 1.14.11.- | YALI0F22825g | 10482536
y001264: succinate transport | phosphate [mitochondrion] + succinate [cytoplasm] => phosphate [cytoplasm] + succinate [mitochondrion] | several | - | YALI0C15488g | -
y001265: succinate-fumarate transport | fumarate [mitochondrion] + succinate [cytoplasm] => fumarate [cytoplasm] + succinate [mitochondrion] | several | - | YALI0E34672g | 9395087
y001796: formate transport | fumarate [extracellular] <=> fumarate [cytoplasm] | several | - | - | -
y002057: succinate transport | succinate [extracellular] <=> succinate [cytoplasm] | several | - | YALI0C15488g | -
y001267: sulfite transport | sulphite [cytoplasm] => sulphite [extracellular] | several | - | YALI0E24167g | 10870099
y001587: 2-oxoglutarate transport | 2-oxoglutarate [cytoplasm] <=> 2-oxoglutarate [nucleus] | several | - | - | -
y001647: AKG transporter, peroxisome | 2-oxoglutarate [cytoplasm] <=> 2-oxoglutarate [peroxisome] | several | - | - | -
y001127: citrate transport | citrate [cytoplasm] + phosphoenolpyruvate [mitochondrion] <=> citrate [mitochondrion] + phosphoenolpyruvate [cytoplasm] | several | - | YALI0F26323g | -
y001128: citrate transport | citrate [cytoplasm] + isocitrate [mitochondrion] <=> citrate [mitochondrion] + isocitrate [cytoplasm] | several | - | YALI0F26323g | -
y001691: CO2 transport | carbon dioxide [cytoplasm] <=> carbon dioxide [endoplasmic reticulum] | several | - | - | -
y001694: CO2 transport | carbon dioxide [nucleus] <=> carbon dioxide [cytoplasm] | several | - | - | -
y001695: CO2 transport | carbon dioxide [cytoplasm] <=> carbon dioxide [peroxisome] | several | - | - | -
y001696: CO2 transport | carbon dioxide [cytoplasm] <=> carbon dioxide [mitochondrion] | several | - | - | -
y001697: CO2 transport | carbon dioxide [cytoplasm] <=> carbon dioxide [extracellular] | several | - | - | -
y001698: coenzyme A transport | coenzyme A [cytoplasm] <=> coenzyme A [endoplasmic reticulum] | several | - | - | -
y001699: coenzyme A transport | coenzyme A [cytoplasm] <=> coenzyme A [nucleus] | several | - | - | -
y001700: coenzyme A transport | coenzyme A [peroxisome] <=> coenzyme A [cytoplasm] | several | - | - | -
y001703: cytidylate kinase (CMP) | ATP + CMP => ADP + CDP | cytoplasm | - | YALI0F09339g | -
y001675: CDP transport | CDP [cytoplasm] <=> CDP [nucleus] | several | - | - | -
y003539: CDP transport, cytoplasm-ER membrane | CDP [cytoplasm] <=> CDP [endoplasmic reticulum membrane] | several | - | - | -
y001704: cytidylate kinase (dCMP) | ATP + dCMP <=> ADP + dCDP | cytoplasm | - | YALI0F09339g | -
y001721: dCDP transport | dCDP [cytoplasm] <=> dCDP [nucleus] | several | - | - | -
y001707: D-arabinose transport | D-arabinose [extracellular] <=> D-arabinose [cytoplasm] | several | - | - | -
y000320: D-arabinose 1-dehydrogenase (NAD) | D-arabinose + NAD => D-arabinono-1,4-lactone + H+ + NADH | cytoplasm | 1.1.1.116 | YALI0F30811g | 17097644
y000319: D-arabinono-1,4-lactone oxidase | D-arabinono-1,4-lactone + oxygen <=> dehydro-D-arabinono-1,4-lactone + hydrogen peroxide | cytoplasm | 1.1.3.37 | YALI0A21263g | 10508108
y000321: D-arabinose 1-dehydrogenase (NADP) | D-arabinose + NADP(+) => D-arabinono-1,4-lactone + H+ + NADPH | cytoplasm | 1.1.1.117 | YALI0A15906g or YALI0B07117g or YALI0B21780g or YALI0C09119g or YALI0C13508g or YALI0D04092g or YALI0E18348g or YALI0F06974g | -
y001708: D-erythrose 4-phosphate transport | D-erythrose 4-phosphate [cytoplasm] <=> D-erythrose 4-phosphate [mitochondrion] | several | - | - | -
y001717: D-sorbitol transport | D-glucitol [extracellular] <=> D-glucitol [cytoplasm] | several | - | - | -
y001719: D-xylose transport | D-xylose [extracellular] <=> D-xylose [cytoplasm] | several | - | - | -
y001726: deamino-NAD+ diffusion | deamido-NAD(+) [cytoplasm] <=> deamido-NAD(+) [nucleus] | several | - | - | -
y001731: deoxycytidine transport | deoxycytidine [extracellular] => deoxycytidine [cytoplasm] | several | - | - | -
y001735: deoxyuridine transport | 2'-deoxyuridine [extracellular] => 2'-deoxyuridine [cytoplasm] | several | - | - | -
y001737: dGDP transport | dGDP [cytoplasm] <=> dGDP [nucleus] | several | - | - | -
y001743: dihydrofolate transport | dihydrofolic acid [cytoplasm] <=> dihydrofolic acid [mitochondrion] | several | - | - | -
y001745: dihydropteroate transport | 7,8-dihydropteroate [cytoplasm] <=> 7,8-dihydropteroate [mitochondrion] | several | - | - | -
y001746: dihydroxyacetone phosphate transport | dihydroxyacetone phosphate [mitochondrion] <=> dihydroxyacetone phosphate [cytoplasm] | several | - | - | 22672422
y003535: dihydroxyacetone phosphate transport, cytoplasm-ER membrane | dihydroxyacetone phosphate [cytoplasm] <=> dihydroxyacetone phosphate [endoplasmic reticulum membrane] | several | - | - | -
y003582: dihydroxyacetone phosphate transport, cytoplasm-lipid particle | dihydroxyacetone phosphate [cytoplasm] <=> dihydroxyacetone phosphate [lipid particle] | several | - | - | -
y001747: diphosphate transport | diphosphate [cytoplasm] <=> diphosphate [peroxisome] | several | - | - | -
y001748: dolichol phosphate transport | dolichyl phosphate [cytoplasm] <=> dolichyl phosphate [endoplasmic reticulum] | several | - | - | -
y001751: dUDP diffusion | dUDP [cytoplasm] <=> dUDP [nucleus] | several | - | - | -
y001752: dUMP transport | dUMP [cytoplasm] <=> dUMP [nucleus] | several | - | - | -
y001766: farnesyl diphosphate transport | farnesyl diphosphate [cytoplasm] <=> farnesyl diphosphate [mitochondrion] | several | - | - | -
y001777: myristate (n-C14:0) transport | myristate [extracellular] <=> myristate [cytoplasm] | several | - | - | -
y001772: fatty acid transport | myristate [cytoplasm] <=> myristate [peroxisome] | several | - | - | -
y003509: myristate transport, cytoplasm-ER membrane | myristate [cytoplasm] <=> myristate [endoplasmic reticulum membrane] | several | - | - | -
y003682: myristate transport, ER membrane-lipid particle | myristate [endoplasmic reticulum membrane] <=> myristate [lipid particle] | several | - | - | -
y001794: formate transport | formate [mitochondrion] => formate [cytoplasm] | several | - | - | -
y001795: formate transport | formate [extracellular] <=> formate [cytoplasm] | several | - | - | -
y001798: fumarate(2-) exchange | fumarate => | extracellular | - | YALI0E32901g or YALI0C15488g | -
y001801: GDP transport | GDP [Golgi] <=> GDP [cytoplasm] | several | - | - | -
y001802: GDP transport | GDP [cytoplasm] <=> GDP [nucleus] | several | - | - | -
y001805: glucose transport, vacuolar | D-glucose [cytoplasm] <=> D-glucose [vacuole] | several | - | - | -
y001809: glycerol-3-phosphate shuttle | glycerol 3-phosphate [cytoplasm] <=> glycerol 3-phosphate [mitochondrion] | several | - | - | 22672422
y003958: glycerol 3-phosphate transport, mitochondrion-mitochondrial membrane | glycerol 3-phosphate [mitochondrion] <=> glycerol 3-phosphate [mitochondrial membrane] | several | - | - | -
y001813: glycoaldehyde transport | glycolaldehyde [extracellular] <=> glycolaldehyde [cytoplasm] | several | - | - | -
y001812: glycoaldehyde transport | glycolaldehyde [cytoplasm] <=> glycolaldehyde [mitochondrion] | several | - | - | -
y001816: glyoxylate transport | glyoxylate [cytoplasm] <=> glyoxylate [extracellular] | several | - | - | -
y001817: glyoxylate transport | glyoxylate [cytoplasm] <=> glyoxylate [peroxisome] | several | - | - | -
y001823: guanosine transport | guanosine [extracellular] => guanosine [cytoplasm] | several | - | - | -
y001824: H+ diffusion | H+ [extracellular] => H+ [cytoplasm] | several | - | - | -
y001825: H+ diffusion | H+ [cytoplasm] <=> H+ [endoplasmic reticulum] | several | - | - | -
y001826: H+ diffusion | H+ [cytoplasm] <=> H+ [Golgi] | several | - | - | -
y001827: H+ diffusion | H+ [cytoplasm] <=> H+ [lipid particle] | several | - | - | -
y001829: H+ diffusion | H+ [cytoplasm] <=> H+ [nucleus] | several | - | - | -
y001830: H+ diffusion | H+ [cytoplasm] <=> H+ [peroxisome] | several | - | - | -
y001831: H+ diffusion | H+ [cytoplasm] <=> H+ [vacuole] | several | - | - | -
y001835: hexadecanoate (n-C16:0) transport | palmitate [extracellular] <=> palmitate [cytoplasm] | several | - | - | -
y001774: fatty acid transport | palmitate [cytoplasm] <=> palmitate [peroxisome] | several | - | - | -
y003510: palmitate transport, cytoplasm-ER membrane | palmitate [cytoplasm] <=> palmitate [endoplasmic reticulum membrane] | several | - | - | -
y003571: hexadecanoate (n-C16:0) transport, cytoplasm-lipid particle | palmitate [cytoplasm] <=> palmitate [lipid particle] | several | - | - | -
y003608: palmitate transport, cell envelope-cytoplasm | palmitate [cell envelope] <=> palmitate [cytoplasm] | several | - | - | -
y003678: palmitate transport, mitochondrial membrane-cytoplasm | palmitate [mitochondrial membrane] <=> palmitate [cytoplasm] | several | - | - | -
y001836: hexadecenoate (n-C16:1) transport | palmitoleate [extracellular] <=> palmitoleate [cytoplasm] | several | - | - | -
y001775: fatty acid transport | palmitoleate [cytoplasm] <=> palmitoleate [peroxisome] | several | - | - | -
y003511: palmitoleate transport, cytoplasm-ER membrane | palmitoleate [cytoplasm] <=> palmitoleate [endoplasmic reticulum membrane] | several | - | - | -
y003572: hexadecenoate (n-C16:1) transport, cytoplasm-lipid particle | palmitoleate [cytoplasm] <=> palmitoleate [lipid particle] | several | - | - | -
y003609: palmitoleate transport, cell envelope-cytoplasm | palmitoleate [cell envelope] <=> palmitoleate [cytoplasm] | several | - | - | -
y001839: hydrogen peroxide transport | hydrogen peroxide [cytoplasm] <=> hydrogen peroxide [nucleus] | several | - | - | -
y001840: hydroxymethylglutaryl-CoA transport | 3-hydroxy-3-methylglutaryl-CoA [cytoplasm] <=> 3-hydroxy-3-methylglutaryl-CoA [mitochondrion] | several | - | - | -
y001842: hypoxanthine transport | hypoxanthine [extracellular] <=> hypoxanthine [cytoplasm] | several | - | - | -
y001844: indole-3-acetaldehyde transport | indol-3-ylacetaldehyde [cytoplasm] <=> indol-3-ylacetaldehyde [mitochondrion] | several | - | - | -
y001845: indole-3-acetaldehyde transport | indol-3-ylacetaldehyde [cytoplasm] <=> indol-3-ylacetaldehyde [extracellular] | several | - | - | -
y001846: indole-3-acetate transport | indole-3-acetate [cytoplasm] <=> indole-3-acetate [mitochondrion] | several | - | - | -
y001848: inosine transport | inosine [extracellular] => inosine [cytoplasm] | several | - | - | -
y001851: IPC transport | inositol-P-ceramide A (C24) [Golgi] <=> inositol-P-ceramide A (C24) [endoplasmic reticulum] | several | - | - | -
y001852: IPC transport | inositol-P-ceramide B (C24) [Golgi] <=> inositol-P-ceramide B (C24) [endoplasmic reticulum] | several | - | - | -
y001853: IPC transport | inositol-P-ceramide B' (C24) [Golgi] <=> inositol-P-ceramide B' (C24) [endoplasmic reticulum] | several | - | - | -
y001854: IPC transport | inositol-P-ceramide C (C24) [Golgi] <=> inositol-P-ceramide C (C24) [endoplasmic reticulum] | several | - | - | -
y001855: IPC transport | inositol-P-ceramide D (C24) [Golgi] <=> inositol-P-ceramide D (C24) [endoplasmic reticulum] | several | - | - | -
y001856: IPC transport | inositol-P-ceramide A (C26) [Golgi] <=> inositol-P-ceramide A (C26) [endoplasmic reticulum] | several | - | - | -
y001857: IPC transport | inositol-P-ceramide B (C26) [Golgi] <=> inositol-P-ceramide B (C26) [endoplasmic reticulum] | several | - | - | -
y001858: IPC transport | inositol-P-ceramide B' (C26) [Golgi] <=> inositol-P-ceramide B' (C26) [endoplasmic reticulum] | several | - | - | -
y001859: IPC transport | inositol-P-ceramide C (C26) [Golgi] <=> inositol-P-ceramide C (C26) [endoplasmic reticulum] | several | - | - | -
y001860: IPC transport | inositol-P-ceramide D (C26) [Golgi] <=> inositol-P-ceramide D (C26) [endoplasmic reticulum] | several | - | - | -
y001874: L-alanine transport | L-alanine [mitochondrion] => L-alanine [cytoplasm] | several | - | - | -
y001876: L-arabinitol transport | L-arabinitol [extracellular] <=> L-arabinitol [cytoplasm] | several | - | - | -
y001877: L-arabinoase transport | L-arabinose [extracellular] <=> L-arabinose [cytoplasm] | several | - | - | -
y001882: L-carnitine transport | (R)-carnitine [mitochondrion] => (R)-carnitine [cytoplasm] | several | - | - | -
y001884: L-erythro-4-hydroxyglutamate transport | erythro-4-hydroxy-L-glutamic acid [cytoplasm] <=> erythro-4-hydroxy-L-glutamic acid [mitochondrion] | several | - | - | -
y001885: L-erythro-4-hydroxyglutamate transport | erythro-4-hydroxy-L-glutamic acid [cytoplasm] <=> erythro-4-hydroxy-L-glutamic acid [peroxisome] | several | - | - | -
y001887: L-glutamate 5-semialdehyde dehydratase | L-glutamic 5-semialdehyde <=> 1-pyrroline-5-carboxylate + H+ + H2O | cytoplasm | - | - | -
y001895: L-homoserine transport | L-homoserine [extracellular] <=> L-homoserine [cytoplasm] | several | - | - | -
y001898: L-isoleucine transport | L-isoleucine [mitochondrion] => L-isoleucine [cytoplasm] | several | - | - | -
y001908: L-sorbitol transport | L-glucitol [extracellular] <=> L-glucitol [cytoplasm] | several | - | - | -
y001910: L-sorbose transport | L-sorbose [extracellular] <=> L-sorbose [cytoplasm] | several | - | - | -
y001920: M(IP)2C transport | inositol phosphomannosylinositol phosphoceramide A (C24) [Golgi] <=> inositol phosphomannosylinositol phosphoceramide A (C24) [endoplasmic reticulum] | several | - | - | -
y001921: M(IP)2C transport | inositol phosphomannosylinositol phosphoceramide B (C24) [Golgi] <=> inositol phosphomannosylinositol phosphoceramide B (C24) [endoplasmic reticulum] | several | - | - | -
y001922: M(IP)2C transport | inositol phosphomannosylinositol phosphoceramide B' (C24) [Golgi] <=> inositol phosphomannosylinositol phosphoceramide B' (C24) [endoplasmic reticulum] | several | - | - | -
y001923: M(IP)2C transport | inositol phosphomannosylinositol phosphoceramide C (C24) [Golgi] <=> inositol phosphomannosylinositol phosphoceramide C (C24) [endoplasmic reticulum] | several | - | - | -
y001924: M(IP)2C transport | inositol phosphomannosylinositol phosphoceramide D (C24) [Golgi] <=> inositol phosphomannosylinositol phosphoceramide D (C24) [endoplasmic reticulum] | several | - | - | -
y001925: M(IP)2C transport | inositol phosphomannosylinositol phosphoceramide A (C26) [Golgi] <=> inositol phosphomannosylinositol phosphoceramide A (C26) [endoplasmic reticulum] | several | - | - | -
y001926: M(IP)2C transport | inositol phosphomannosylinositol phosphoceramide B (C26) [Golgi] <=> inositol phosphomannosylinositol phosphoceramide B (C26) [endoplasmic reticulum] | several | - | - | -
y001927: M(IP)2C transport | inositol phosphomannosylinositol phosphoceramide B' (C26) [Golgi] <=> inositol phosphomannosylinositol phosphoceramide B' (C26) [endoplasmic reticulum] | several | - | - | -
y001928: M(IP)2C transport | inositol phosphomannosylinositol phosphoceramide C (C26) [Golgi] <=> inositol phosphomannosylinositol phosphoceramide C (C26) [endoplasmic reticulum] | several | - | - | -
y001929: M(IP)2C transport | inositol phosphomannosylinositol phosphoceramide D (C26) [Golgi] <=> inositol phosphomannosylinositol phosphoceramide D (C26) [endoplasmic reticulum] | several | - | - | -
y001932: mannan transport | mannan [cytoplasm] <=> mannan [endoplasmic reticulum] | several | - | - | -
y001935: methionine transport | L-methionine [mitochondrion] => L-methionine [cytoplasm] | several | - | - | -
y001937: MIPC transport | mannosylinositol phosphorylceramide A (C24) [Golgi] <=> mannosylinositol phosphorylceramide A (C24) [endoplasmic reticulum] | several | - | - | -
y001938: MIPC transport | mannosylinositol phosphorylceramide B (C24) [Golgi] <=> mannosylinositol phosphorylceramide B (C24) [endoplasmic reticulum] | several | - | - | -
y001939: MIPC transport | mannosylinositol phosphorylceramide B' (C24) [Golgi] <=> mannosylinositol phosphorylceramide B' (C24) [endoplasmic reticulum] | several | - | - | -
y001940: MIPC transport | mannosylinositol phosphorylceramide C (C24) [Golgi] <=> mannosylinositol phosphorylceramide C (C24) [endoplasmic reticulum] | several | - | - | -
y001941: MIPC transport | mannosylinositol phosphorylceramide D (C24) [Golgi] <=> mannosylinositol phosphorylceramide D (C24) [endoplasmic reticulum] | several | - | - | -
y001942: MIPC transport | mannosylinositol phosphorylceramide A (C26) [Golgi] <=> mannosylinositol phosphorylceramide A (C26) [endoplasmic reticulum] | several | - | - | -
y001943: MIPC transport | mannosylinositol phosphorylceramide B (C26) [Golgi] <=> mannosylinositol phosphorylceramide B (C26) [endoplasmic reticulum] | several | - | - | -
y001944: MIPC transport | mannosylinositol phosphorylceramide B' (C26) [Golgi] <=> mannosylinositol phosphorylceramide B' (C26) [endoplasmic reticulum] | several | - | - | -
y001945: MIPC transport | mannosylinositol phosphorylceramide C (C26) [Golgi] <=> mannosylinositol phosphorylceramide C (C26) [endoplasmic reticulum] | several | - | - | -
y001946: MIPC transport | mannosylinositol phosphorylceramide D (C26) [Golgi] <=> mannosylinositol phosphorylceramide D (C26) [endoplasmic reticulum] | several | - | - | -
y001964: NADPH transport | NADPH [cytoplasm] <=> NADPH [endoplasmic reticulum] | several | - | - | -
y001965: NH3 transport | ammonium [cytoplasm] <=> ammonium [mitochondrion] | several | - | - | -
y001966: nicotinamide diffusion | nicotinamide [cytoplasm] <=> nicotinamide [nucleus] | several | - | - | -
y001972: NMN transport | NMN [extracellular] => NMN [cytoplasm] | several | - | - | -
y001970: NMN transport | NMN [cytoplasm] <=> NMN [nucleus] | several | - | - | -
y001971: NMN transport | NMN [cytoplasm] <=> NMN [peroxisome] | several | - | - | -
y001977: O2 transport | oxygen [cytoplasm] <=> oxygen [endoplasmic reticulum] | several | - | - | -
y001978: O2 transport | oxygen [cytoplasm] <=> oxygen [mitochondrion] | several | - | - | -
y001979: O2 transport | oxygen [extracellular] <=> oxygen [cytoplasm] | several | - | - | -
y001980: O2 transport | oxygen [cytoplasm] <=> oxygen [peroxisome] | several | - | - | -
y001981: octadecanoate (n-C18:0) transport | stearate [extracellular] <=> stearate [cytoplasm] | several | - | - | -
y001236: octadecanoate (n-C18:0) transport | stearate [cytoplasm] <=> stearate [peroxisome] | several | - | - | 8993619
y003512: stearate transport, cytoplasm-ER membrane | stearate [cytoplasm] <=> stearate [endoplasmic reticulum membrane] | several | - | - | -
y003573: octadecanoate (n-C18:0) transport, cytoplasm-lipid particle | stearate [cytoplasm] <=> stearate [lipid particle] | several | - | - | -
y003610: stearate transport, cell envelope-cytoplasm | stearate [cell envelope] <=> stearate [cytoplasm] | several | - | - | -
y003679: stearate transport, mitochondrial membrane-cytoplasm | stearate [mitochondrial membrane] <=> stearate [cytoplasm] | several | - | - | -
y001988: oxaloacetate transport | oxaloacetate [cytoplasm] <=> oxaloacetate [extracellular] | several | - | - | -
y001995: palmitoyl-CoA transport | palmitoyl-CoA [cytoplasm] <=> palmitoyl-CoA [endoplasmic reticulum] | several | - | - | -
y001996: panthetheine 4'-phosphate transport | pantetheine 4'-phosphate [cytoplasm] <=> pantetheine 4'-phosphate [mitochondrion] | several | - | - | -
y002002: phenylacetaldehyde transport | phenylacetaldehyde [cytoplasm] <=> phenylacetaldehyde [extracellular] | several | - | - | -
y002003: phenylacetaldehyde transport | phenylacetaldehyde [cytoplasm] <=> phenylacetaldehyde [mitochondrion] | several | - | - | -
y002008: phosphate transport | phosphate [cytoplasm] <=> phosphate [vacuole] | several | - | - | -
y002022: protoporphyrinogen IX transport | protoporphyrinogen [cytoplasm] <=> protoporphyrinogen [mitochondrion] | several | - | - | -
y002023: PRPP transport | PRPP [cytoplasm] <=> PRPP [mitochondrion] | several | - | - | -
y002032: pyrophosphate transport | diphosphate [cytoplasm] <=> diphosphate [mitochondrion] | several | - | - | -
y002036: quinolinate transport | quinolinate [cytoplasm] <=> quinolinate [mitochondrion] | several | - | - | -
y002037: reduced thioredoxin transport | TRX1 [cytoplasm] <=> TRX1 [peroxisome] | several | - | - | -
y002040: riboflavin transport | riboflavin [extracellular] => riboflavin [cytoplasm] | several | - | - | -
y002039: riboflavin transport | riboflavin [cytoplasm] => riboflavin [mitochondrion] | several | - | - | -
y002041: ribose transporter | D-ribose [extracellular] => D-ribose [cytoplasm] | several | - | - | -
y002053: squalene transport | squalene [cytoplasm] <=> squalene [endoplasmic reticulum] | several | - | - | -
y002054: squalene-2,3-epoxide transport | (S)-2,3-epoxysqualene [endoplasmic reticulum] <=> (S)-2,3-epoxysqualene [cytoplasm] | several | - | - | -
y002075: thymidine transport | thymidine [extracellular] => thymidine [cytoplasm] | several | - | - | -
y002079: trehalose transporter | H+ [cytoplasm] + trehalose [cytoplasm] <=> H+ [extracellular] + trehalose [extracellular] | several | - | YALI0A14212g or YALI0B00396g | 10957961